Drug metabolism - other enzymes in Streptococcus sp. HSISS1
Subsystem of 1316410.3 (emmamglass/PATHGENN), a genome-scale metabolic model of Streptococcus sp. HSISS1. It holds 9 reactions and 12 genes.
The model file names no subsystems; reactions are grouped by the subsystem or pathway that their identifiers have in BiGG, VMH, KEGG or MetaCyc, so a group may be only a fragment of its pathway.
Identifiers like sagp:V193_04415 are KEGG genes, often of other species, which seem to stand in for this genome's matching genes.

reaction | equation | compartment | EC | gene rule | PMID
5'-deoxy-5-fluorocytidine aminohydrolase | 5'-Deoxy-5-fluorocytidine + H2O + H+ <=> Doxifluridine + NH3 | cytosol | 3.5.4.5 | sagp:V193_04415 or strs:SSAL8618_06055 or sip:N597_01775 | -
6-Methylthiopurine 5'-Monophosphate Ribonucleotide:Diphosphate Phospho-D-Ribosyltransferase | 6-Methylmercaptopurine + PRPP <=> 6-Methylthioinosine-5'-monophosphate + PPi + H+ | cytosol | 2.4.2.8 | ssr:SALIVB_0012 | -
6-Thioinosine 5'-Monophosphate:Diphosphate Phospho-D-Ribosyltransferase | Mercaptopurine + PRPP <=> 6-Thioinosine 5'-monophosphate + PPi + H+ | cytosol | 2.4.2.8 | ssr:SALIVB_0012 | -
6-thioinosine 5'-monophosphate:NAD+ oxidoreductase | H2O + NAD + 6-Thioinosine 5'-monophosphate <=> 6-Thioxanthine 5'-monophosphate + NADH + H+ | cytosol | 1.1.1.205 | ssah:HSISS4_01894 or mpl:Mpal_2060 | -
6-Thioxanthine 5'-Monophosphate:L-Glutamine Amido-Ligase (Amp-Forming) | H2O + ATP + L-Glutamine + 6-Thioxanthine 5'-monophosphate <=> 6-Thioguanosine monophosphate + PPi + AMP + L-Glutamate + 3 H+ | cytosol | 6.3.5.2 | ssah:HSISS4_00876 or ssah:HSISS4_01051 | -
6-Thioguanosine Monophosphate:Diphosphate Phospho-D-Ribosyltransferase | Thioguanine + PRPP <=> 6-Thioguanosine monophosphate + PPi + H+ | cytosol | 2.4.2.8 | ssr:SALIVB_0012 | -
ATP:5-fluorodeoxyuridine 5'-phosphotransferase | Floxuridine + ATP <=> 5-Fluorodeoxyuridine monophosphate + ADP + H+ | cytosol | 2.7.1.21 | ssah:HSISS4_01124 | -
5-fluorouridine:phosphate alpha-D-ribosyltransferase | 5-FU + Ribose 1-phosphate => 5-Fluorouridine + Phosphate | cytosol | 2.4.2.3 | psyt:DSAG12_03462 | -
ATP:5-fluorouridine 5'-phosphotransferase | 5-Fluorouridine + ATP <=> 5-Fluorouridine monophosphate + ADP + H+ | cytosol | 2.7.1.48 | stj:SALIVA_0810 or lwa:SAMEA4504053_2051 | -